Pathway: Glycolysis / Gluconeogenesis - Limnohabitans sp. 103DPR2
KEGG pathway lim00010
Organism: Limnohabitans sp. 103DPR2 (Prokaryotes > Bacteria > Betaproteobacteria > Limnohabitans)
Genes are placed on KEGG's reference pathway by orthology. The organism may not use every step.
Class: Metabolism > Carbohydrate metabolism

## Gluconeogenesis, oxaloacetate => fructose-6P (module M00003, complete in this genome)
1) Oxaloacetate => Phosphoenolpyruvate. GTP + Oxaloacetate <=> GDP + Phosphoenolpyruvate + CO2 (R00431, EC 4.1.1.32). Catalysed by phosphoenolpyruvate carboxykinase (GTP): pckG (L103DPR2_00322). Alternatively: ITP + Oxaloacetate <=> IDP + Phosphoenolpyruvate + CO2 (R00726, EC 4.1.1.32). Catalysed by phosphoenolpyruvate carboxykinase (GTP): pckG.
2) Phosphoenolpyruvate <=> 2-Phospho-D-glycerate. 2-Phospho-D-glycerate <=> Phosphoenolpyruvate + H2O (R00658, EC 4.2.1.11). Catalysed by enolase 1/2/3: eno (L103DPR2_01420).
3) 2-Phospho-D-glycerate <=> 3-Phospho-D-glycerate (R01518, EC 5.4.2.11). Catalysed by 2,3-bisphosphoglycerate-dependent phosphoglycerate mutase: gpmA (L103DPR2_00817); 2,3-bisphosphoglycerate-dependent phosphoglycerate mutase: pspA (L103DPR2_02799).
4) 3-Phospho-D-glycerate <=> 3-Phospho-D-glyceroyl phosphate. ATP + 3-Phospho-D-glycerate <=> ADP + 3-Phospho-D-glyceroyl phosphate (R01512, EC 2.7.2.3). Catalysed by phosphoglycerate kinase: pgk (L103DPR2_00207).
5) 3-Phospho-D-glyceroyl phosphate <=> D-Glyceraldehyde 3-phosphate. D-Glyceraldehyde 3-phosphate + Orthophosphate + NAD+ <=> 3-Phospho-D-glyceroyl phosphate + NADH + H+ (R01061, EC 1.2.1.12). Catalysed by glyceraldehyde 3-phosphate dehydrogenase (phosphorylating): gapA (L103DPR2_00258).
6) D-Glyceraldehyde 3-phosphate <=> Glycerone phosphate (R01015, EC 5.3.1.1). Catalysed by triosephosphate isomerase (TIM): tpiA (L103DPR2_01362).
7) Glycerone phosphate + D-Glyceraldehyde 3-phosphate <=> D-Fructose 1,6-bisphosphate. D-Fructose 1,6-bisphosphate <=> Glycerone phosphate + D-Glyceraldehyde 3-phosphate (R01068, EC 4.1.2.13). Catalysed by fructose-bisphosphate aldolase, class II: fda (L103DPR2_00166).
8) D-Fructose 1,6-bisphosphate => D-Fructose 6-phosphate. D-Fructose 1,6-bisphosphate + H2O <=> D-Fructose 6-phosphate + Orthophosphate (R00762, EC 3.1.3.11). Catalysed by fructose-1,6-bisphosphatase I: fbp_3 (L103DPR2_02352).

## Pyruvate oxidation, pyruvate => acetyl-CoA (module M00307, complete in this genome)
1) Pyruvate + Thiamin diphosphate => 2-(alpha-Hydroxyethyl)thiamine diphosphate. Pyruvate + Thiamin diphosphate <=> 2-(alpha-Hydroxyethyl)thiamine diphosphate + CO2 (R00014, EC 1.2.4.1). Catalysed by pyruvate dehydrogenase E1 component: aceE (L103DPR2_01853).
2) 2-(alpha-Hydroxyethyl)thiamine diphosphate + Enzyme N6-(lipoyl)lysine <=> [Dihydrolipoyllysine-residue acetyltransferase] S-acetyldihydrolipoyllysine + Thiamin diphosphate (R03270, EC 1.2.4.1). Catalysed by pyruvate dehydrogenase E1 component: aceE.
3) [Dihydrolipoyllysine-residue acetyltransferase] S-acetyldihydrolipoyllysine <=> Acetyl-CoA + Enzyme N6-(dihydrolipoyl)lysine. Acetyl-CoA + Enzyme N6-(dihydrolipoyl)lysine <=> CoA + [Dihydrolipoyllysine-residue acetyltransferase] S-acetyldihydrolipoyllysine (R02569, EC 2.3.1.12). Catalysed by pyruvate dehydrogenase E2 component (dihydrolipoyllysine-residue acetyltransferase): aceF (L103DPR2_01852).
Alternative to steps 1-3: Pyruvate => Acetyl-CoA. Pyruvate + CoA + NAD+ <=> Acetyl-CoA + CO2 + NADH + H+ (R00209, EC 1.2.1.104). Catalysed by pyruvate dehydrogenase E1 component: aceE; dihydrolipoyl dehydrogenase: lpd (L103DPR2_01845), lpdA (L103DPR2_01851); pyruvate dehydrogenase E2 component (dihydrolipoyllysine-residue acetyltransferase): aceF.
4) Enzyme N6-(dihydrolipoyl)lysine <=> Enzyme N6-(lipoyl)lysine. Enzyme N6-(dihydrolipoyl)lysine + NAD+ <=> Enzyme N6-(lipoyl)lysine + NADH + H+ (R07618, EC 1.8.1.4). Catalysed by dihydrolipoyl dehydrogenase: lpd, lpdA.

## Glycolysis (Embden-Meyerhof pathway), glucose => pyruvate (module M00001, partly present)
1) alpha-D-Glucose => alpha-D-Glucose 6-phosphate. ATP + alpha-D-Glucose <=> ADP + alpha-D-Glucose 6-phosphate (R01786, EC 2.7.1.2). Catalysed by glucokinase: glk_1 (L103DPR2_00083), glk_2 (L103DPR2_00088).
2) alpha-D-Glucose 6-phosphate <=> D-Fructose 6-phosphate (R13199, EC 5.3.1.9). Catalysed by glucose-6-phosphate isomerase: pgi (L103DPR2_00685).
3) D-Fructose 6-phosphate => D-Fructose 1,6-bisphosphate. Reaction R00756 or R05805. No gene is listed for this step.
4) D-Fructose 1,6-bisphosphate <=> Glycerone phosphate + D-Glyceraldehyde 3-phosphate. Reaction R01068 (fda), as in step 7 of module M00003.
5) Glycerone phosphate <=> D-Glyceraldehyde 3-phosphate. Reaction R01015 (tpiA), as in step 6 of module M00003.
6) D-Glyceraldehyde 3-phosphate <=> 3-Phospho-D-glyceroyl phosphate. Reaction R01061 (gapA), as in step 5 of module M00003.
7) 3-Phospho-D-glyceroyl phosphate <=> 3-Phospho-D-glycerate. Reaction R01512 (pgk), as in step 4 of module M00003.
8) 3-Phospho-D-glycerate <=> 2-Phospho-D-glycerate. Reaction R01518 (gpmA, pspA), as in step 3 of module M00003.
9) 2-Phospho-D-glycerate <=> Phosphoenolpyruvate. Reaction R00658 (eno), as in step 2 of module M00003.
10) Phosphoenolpyruvate => Pyruvate. ATP + Pyruvate <=> ADP + Phosphoenolpyruvate (R00200, EC 2.7.1.40). Catalysed by pyruvate kinase: pykA (L103DPR2_00168).

## Further reactions
beta-D-Glucose => beta-D-Glucose 6-phosphate. ATP + beta-D-Glucose <=> ADP + beta-D-Glucose 6-phosphate (R01600, EC 2.7.1.2). Catalysed by glucokinase: glk_1, glk_2.
alpha-D-Glucose 6-phosphate <=> beta-D-Glucose 6-phosphate (R02739, EC 5.1.3.15, 5.3.1.9). Catalysed by glucose-6-phosphate 1-epimerase: yeaD (L103DPR2_00740); glucose-6-phosphate isomerase: pgi.
alpha-D-Glucose 6-phosphate <=> beta-D-Fructose 6-phosphate (R02740, EC 5.3.1.9). Catalysed by glucose-6-phosphate isomerase: pgi.
Pyruvate <=> Phosphoenolpyruvate. ATP + Pyruvate + H2O <=> AMP + Phosphoenolpyruvate + Orthophosphate (R00199, EC 2.7.9.2). Catalysed by pyruvate, water dikinase: ppsA (L103DPR2_02032).
Acetate => Acetyl-CoA. ATP + Acetate + CoA <=> AMP + Diphosphate + Acetyl-CoA (R00235, EC 6.2.1.1). Catalysed by acetyl-CoA synthetase: acsA_3 (L103DPR2_02152), acsA_4 (L103DPR2_02348).
Acetaldehyde <=> Acetate. Acetaldehyde + NAD+ + H2O <=> Acetate + NADH + H+ (R00710, EC 1.2.1.3). Catalysed by aldehyde dehydrogenase (NAD+): puuC (L103DPR2_01550).

## Modules complete in this genome
Glycolysis, core module involving three-carbon compounds (M00002)
Gluconeogenesis, oxaloacetate => fructose-6P (M00003)
Pyruvate oxidation, pyruvate => acetyl-CoA (M00307)
